Organism: Mus musculus
Category: Metabolic

Summary:
A triglyceride (TG, triacylglycerol, TAG, or triacylglyceride) is an ester derived from glycerol and three fatty acids. Triglycerides are the main constituents of body fat in humans and other animals, as well as vegetable fat. They are also present in the blood to enable the bidirectional transference of adipose fat and blood glucose from the liver, and are a major component of human skin oils (Wikipedia). De novo biosynthesis of triglycerides is also known as the phosphatidic acid pathway, and it is mainly associated with the liver and adipose tissue. All membrane-localized enzymes are coloured dark green in the image. First, dihydroxyacetone phosphate (or glycerone phosphate) from glycolysis is used by the cytosolic enzyme glycerol-3-phosphate dehydrogenase [NAD(+)] to synthesize sn-glycerol 3-phosphate. Second, the mitochondrial outer membrane enzyme glycerol-3-phosphate acyltransferase esterifies an acyl-group to the sn-1 position of sn-glycerol 3-phosphate to form 1-acyl-sn-glycerol 3-phosphate (lysophosphatidic acid or LPA). The next three steps are localized to the endoplasmic reticulum membrane. The enzyme 1-acyl-sn-glycerol-3-phosphate acyltransferase converts LPA into phosphatidic acid (1,2-diacyl-sn-glycerol 3-phosphate) by esterifying an acyl-group to the sn-2 position of the glycerol backbone. Next, magnesium-dependent phosphatidate phosphatase catalyzes the conversion of phosphatidic acid into diacylglycerol. Last, the enzyme diacylglycerol O-acyltransferase synthesizes triacylglycerol from diacylglycerol and a fatty acyl-CoA.

Reactions:
1. NADH + Dihydroxyacetone phosphate + Hydrogen Ion => NAD + Glycerol 3-phosphate; catalysed by Glycerol-3-phosphate dehydrogenase [NAD(+)], cytoplasmic (Gpd1)
2. Pentadecanoyl-CoA + Glycerol 3-phosphate => Coenzyme A + LPA(15:0/0:0); catalysed by Glycerol-3-phosphate acyltransferase 1, mitochondrial (Gpam)
3. Transport: LPA(15:0/0:0) [Mitochondrial Outer Membrane] => LPA(15:0/0:0) [Endoplasmic Reticulum Membrane]
4. Stearoyl-CoA + LPA(15:0/0:0) => Coenzyme A + PA(15:0/18:0); catalysed by 1-acyl-sn-glycerol-3-phosphate acyltransferase beta (Agpat2)
5. PA(15:0/18:0) + Water => DG(15:0/18:0/0:0) + Phosphate; catalysed by Phosphatidate phosphatase LPIN1 (Lpin1)
6. Stearoyl-CoA + DG(15:0/18:0/0:0) => Coenzyme A + TG(15:0/18:0/18:0); catalysed by Diacylglycerol O-acyltransferase 1 (Dgat1)

Linked pathways:
Glycolysis via Dihydroxyacetone phosphate

Proteins:
Diacylglycerol O-acyltransferase 1 (Dgat1, Q9Z2A7); Glycerol-3-phosphate acyltransferase 1, mitochondrial (Gpam, Q61586); Phosphatidate phosphatase LPIN1 (Lpin1, Q91ZP3); 1-acyl-sn-glycerol-3-phosphate acyltransferase beta (Agpat2, Q8K3K7); Glycerol-3-phosphate dehydrogenase [NAD(+)], cytoplasmic (Gpd1, P13707)

Metabolites:
Coenzyme A; DG(15:0/18:0/0:0); Dihydroxyacetone phosphate; Glycerol 3-phosphate; Hydrogen Ion; LPA(15:0/0:0); NAD; NADH; PA(15:0/18:0); Pentadecanoyl-CoA; Phosphate; Stearoyl-CoA; TG(15:0/18:0/18:0); Water

Pathway: De Novo Triacylglycerol Biosynthesis TG(15:0/18:0/18:0) (SMP0064822, PW065832)